One subsystem of Lahtvee2016 - Automatically generated model for S. cerevisiae - osmo600_3 (BioModels MODEL1511100017), a genome-scale metabolic model of Saccharomyces cerevisiae: 8 reactions.

1. aldehyde dehydrogenase (2-methylbutanol, NADP)
   NADPH + 2-methylbutyraldehyde -> NADP(+) + 2-methyl-1-butanol  (cytosol)

2. Alcohol Acetyltransferase (2-methylbutanol)
   acetyl-CoA + 2-methyl-1-butanol -> CoA + 2-methylbutyl acetate  (cytosol)

3. Isoamyl acetate-hydrolyzing esterase
   isoamyl acetate + H2O -> acetate + Isoamyl alcohol  (cytosol)

4. Alcohol Acetyltransferase (isoamyl alcohol)
   acetyl-CoA + Isoamyl alcohol -> CoA + isoamyl acetate  (cytosol)

5. Isobutyl acetate-hydrolyzing esterase
   isobutyl acetate + H2O <-> acetate + isobutyl alcohol  (cytosol)

6. Ethyl acetate-hydrolyzing esterase
   acetic ester + H2O <-> acetate + ethanol  (cytosol)

7. Alcohol Acetyltransferase (ethanol)
   acetyl-CoA + ethanol -> CoA + acetic ester  (cytosol)

8. Alcohol Acetyltransferase (isobutyl alcohol)
   acetyl-CoA + isobutyl alcohol -> CoA + isobutyl acetate  (cytosol)

Subsystem: Complex Alcohol Metabolism